One subsystem of SRR9219923.asm1 (Gibbons-Lab/2021_microbiome_course_data), a genome-scale metabolic model of an organism or community that the file does not name: 75 reactions and 3 genes.
The model file names no subsystems; reactions are grouped by the subsystem or pathway that their identifiers have in BiGG, VMH, KEGG or MetaCyc, so a group may be only a fragment of its pathway.

1. 5-Dehydro-D-gluconate transport via diffusion (extracellular to periplasm)
   5-Dehydro-D-gluconate [extracellular space] <=> 5-Dehydro-D-gluconate [periplasm]

2. 4-aminobutyrate transport via diffusion (extracellular to periplasm)
   4-Aminobutanoate [extracellular space] <=> 4-Aminobutanoate [periplasm]

3. N-Acetyl-D-glucosamine transport via diffusion (extracellular to periplasm)
   N-Acetyl-D-glucosamine [extracellular space] <=> N-Acetyl-D-glucosamine [periplasm]

4. Acetate transport via diffusion (extracellular to periplasm)
   Acetate [extracellular space] <=> Acetate [periplasm]

5. Adenine transport via diffusion (extracellular to periplasm)
   Adenine [extracellular space] <=> Adenine [periplasm]

6. AEP transport via diffusion extracellular to periplasm
   2-Aminoethylphosphonate [extracellular space] <=> 2-Aminoethylphosphonate [periplasm]

7. L-alanine transport via diffusion (extracellular to periplasm)
   L-Alanine [extracellular space] <=> L-Alanine [periplasm]

8. Allose transport via diffusion (extracellular to periplasm)
   D-Allose [extracellular space] <=> D-Allose [periplasm]

9. GlcNAc-anhMurNAc transport via diffusion (extracellular to periplasm)
   N-Acetyl-D-glucosamine(anhydrous)N-Acetylmuramic acid [extracellular space] <=> N-Acetyl-D-glucosamine(anhydrous)N-Acetylmuramic acid [periplasm]

10. Arbutin transport via diffusion (extracellular to periplasm)
   Arbutin [extracellular space] => Arbutin [periplasm]

11. L-arabinose transport via diffusion (extracellular to periplasm)
   L-Arabinose [extracellular space] <=> L-Arabinose [periplasm]

12. L-arginine transport via diffusion (extracellular to periplasm)
   L-Arginine [extracellular space] <=> L-Arginine [periplasm]

13. Butyrate transport via diffusion (extracellular to periplasm)
   Butyrate (n-C4:0) [extracellular space] <=> Butyrate (n-C4:0) [periplasm]

14. Cadmium (Cd+2) transport via diffusion (extracellular to periplasm)
   Cadmium [extracellular space] <=> Cadmium [periplasm]

15. Chitobiose transport via diffusion (extracellular to periplasm)
   N,N'-diacetylchitobiose [extracellular space] <=> N,N'-diacetylchitobiose [periplasm]

16. Cellobiose transport transport via diffusion extracellular to periplasm
   Cellobiose [extracellular space] <=> Cellobiose [periplasm]

17. CO2 transport via diffusion (extracellular to periplasm)
   CO2 [extracellular space] <=> CO2 [periplasm]
   Genes: none (spontaneous)

18. 1,5-Diaminopentane transport via diffusion (extracellular to periplasm)
   1,5-Diaminopentane [extracellular space] <=> 1,5-Diaminopentane [periplasm]

19. D-arabinose transport via diffusion (extracellular to periplasm)
   D Arabinose [extracellular space] <=> D Arabinose [periplasm]

20. Decanoate transport via diffusion (extracellular to periplasm)
   Decanoate (n-C10:0) [extracellular space] <=> Decanoate (n-C10:0) [periplasm]

21. D-xylonate transport via diffusion (extracellular)
   D-Xylonate [extracellular space] <=> D-Xylonate [periplasm]

22. Iron (II) transport via diffusion (extracellular to periplasm)
   Fe2+ [extracellular space] <=> Fe2+ [periplasm]
   Genes: k141_268_17

23. Fumarate transport via diffusion (extracellular to periplasm)
   Fumarate [extracellular space] <=> Fumarate [periplasm]

24. Glycero-3-phosphocholine transport via diffusion (extracellular to periplasm)
   Sn-Glycero-3-phosphocholine [extracellular space] <=> Sn-Glycero-3-phosphocholine [periplasm]

25. Glycerophoglycerol transport via diffusion (extracellular to periplasm)
   Glycerophosphoglycerol [extracellular space] <=> Glycerophosphoglycerol [periplasm]

26. Glycero-3-phospho-1-inositol transport via diffusion (extracellular to periplasm)
   Sn-Glycero-3-phospho-1-inositol [extracellular space] <=> Sn-Glycero-3-phospho-1-inositol [periplasm]

27. Glycerophosphserine transport via diffusion (extracellular to periplasm)
   Glycerophosphoserine [extracellular space] <=> Glycerophosphoserine [periplasm]

28. Beta D-galactose transport via diffusion (extracellular to periplasm)
   Beta D-Galactose [extracellular space] <=> Beta D-Galactose [periplasm]

29. D-gluconate transport via diffusion (extracellular to periplasm)
   D-Gluconate [extracellular space] <=> D-Gluconate [periplasm]

30. D-glucuronat transport via diffusion (extracellular to periplasm)
   D-Glucuronate [extracellular space] <=> D-Glucuronate [periplasm]

31. L-glutamine transport via diffusion (extracellular to periplasm)
   L-Glutamine [extracellular space] <=> L-Glutamine [periplasm]

32. L-glutamate transport via diffusion (extracellular to periplasm)
   L-Glutamate [extracellular space] <=> L-Glutamate [periplasm]

33. Glycerol-2-phosphate transport via diffusion (extracellular to periplasm)
   Glycerol 2-phosphate [extracellular space] <=> Glycerol 2-phosphate [periplasm]

34. H2O transport via diffusion (extracellular to periplasm)
   H2O [extracellular space] <=> H2O [periplasm]
   Genes: none (spontaneous)

35. Hydrogen transport via diffusion (extracellular to periplasm)
   Hydrogen [extracellular space] <=> Hydrogen [periplasm]
   Genes: k141_13_38 and k141_212_35

36. Hexanoate transport via diffusion (extracellular to periplasm)
   Hexanoate (n-C6:0) [extracellular space] <=> Hexanoate (n-C6:0) [periplasm]

37. L-isoleucine transport via diffusion (extracellular to periplasm)
   L-Isoleucine [extracellular space] <=> L-Isoleucine [periplasm]

38. Potassium transport via diffusion (extracellular to periplasm)
   Potassium [extracellular space] <=> Potassium [periplasm]

39. L-alanyl-L-glutamate transport via diffusion (extracellular to periplasm)
   L-alanine-L-glutamate [extracellular space] <=> L-alanine-L-glutamate [periplasm]

40. Lactose transport via diffusion (extracellular to periplasm)
   Lactose [extracellular space] <=> Lactose [periplasm]

41. L-lysine transport via diffusion (extracellular to periplasm)
   L-Lysine [extracellular space] <=> L-Lysine [periplasm]

42. D-Malate transport via diffusion (extracellular to periplasm)
   D-Malate [extracellular space] <=> D-Malate [periplasm]

43. Methanol transport via diffusion (extracellular to periplasm)
   Methanol [extracellular space] <=> Methanol [periplasm]
   Genes: none (spontaneous)

44. D-methionine transport via diffusion (extracellular to periplasm)
   D-Methionine [extracellular space] <=> D-Methionine [periplasm]

45. L-methionine transport via diffusion (extracellular to periplasm)
   L-Methionine [extracellular space] <=> L-Methionine [periplasm]

46. Magnesium (Mg+2) transport via diffusion (extracellular to periplasm)
   Magnesium [extracellular space] <=> Magnesium [periplasm]

47. Molybdate transport via diffusion (extracellular to periplasm)
   Molybdate [extracellular space] <=> Molybdate [periplasm]

48. Ammonia transport via diffusion (extracellular to periplasm)
   Ammonium [extracellular space] <=> Ammonium [periplasm]
   Genes: none (spontaneous)

49. Nickel transport via diffusion (extracellular to periplasm)
   Nickel [extracellular space] <=> Nickel [periplasm]

50. Nitrate transport via diffusion (extracellular to periplasm)
   Nitrate [extracellular space] <=> Nitrate [periplasm]

51. Oxygen transport via diffusion (extracellular to periplasm)
   O2 [extracellular space] <=> O2 [periplasm]
   Genes: none (spontaneous)

52. Octanoate transport via diffusion (extracellular to periplasm)
   Octanoate (n-C8:0) [extracellular space] <=> Octanoate (n-C8:0) [periplasm]

53. Ornithine transport via diffusion (extracellular to periplasm)
   Ornithine [extracellular space] <=> Ornithine [periplasm]

54. Phenethylacetaldehyde transport via diffusion (extracellular to periplasm)
   Phenylacetaldehyde [extracellular space] <=> Phenylacetaldehyde [periplasm]

55. Phenethylamine transport via diffusion (extracellular to periplasm)
   Phenethylamine [extracellular space] <=> Phenethylamine [periplasm]

56. Propionate transport via diffusion
   Propionate (n-C3:0) [extracellular space] <=> Propionate (n-C3:0) [periplasm]

57. L-Prolinylglycine transport via diffusion (extracellular to periplasm)
   L-Prolinylglycine [extracellular space] <=> L-Prolinylglycine [periplasm]

58. L-proline transport via diffusion (extracellular to periplasm)
   L-Proline [extracellular space] <=> L-Proline [periplasm]

59. Putrescine transport via diffusion (extracellular to periplasm)
   Putrescine [extracellular space] <=> Putrescine [periplasm]

60. Pyridoxamine transport via diffusion (extracellular)
   Pyridoxamine [extracellular space] <=> Pyridoxamine [periplasm]

61. Raffinose transport transport via diffusion extracellular to periplasm
   Raffinose [extracellular space] <=> Raffinose [periplasm]

62. Ribose transport via diffusion (extracellular to periplasm)
   D-Ribose [extracellular space] <=> D-Ribose [periplasm]

63. Selenate transport via diffusion (extracellular to periplasm)
   Selenate [extracellular space] <=> Selenate [periplasm]

64. L-serine transport via diffusion (extracellular to periplasm)
   L-Serine [extracellular space] <=> L-Serine [periplasm]

65. Selenite transport via diffusion (extracellular to periplasm)
   Selenite [extracellular space] <=> Selenite [periplasm]

66. Sulfite transport via diffusion (extracellular to periplasm)
   Sulfite [extracellular space] <=> Sulfite [periplasm]

67. Sulfate transport via diffusion (extracellular to periplasm)
   Sulfate [extracellular space] <=> Sulfate [periplasm]

68. Succinate transport via diffusion (extracellular to periplasm)
   Succinate [extracellular space] <=> Succinate [periplasm]

69. Sucrose transport transport via diffusion (extracellular to periplasm)
   Sucrose [extracellular space] <=> Sucrose [periplasm]

70. D-tartrate transport via diffusion (extracellular to periplasm)
   D-tartrate [extracellular space] <=> D-tartrate [periplasm]

71. Thiosulfate transport via diffusion (extracellular to periplasm)
   Thiosulfate [extracellular space] <=> Thiosulfate [periplasm]

72. Uracil transport via diffusion (extracellular to periplasm)
   Uracil [extracellular space] <=> Uracil [periplasm]

73. L-valine transport via diffusion (extracellular to periplasm)
   L-Valine [extracellular space] <=> L-Valine [periplasm]

74. Xanthine transport via diffusion (extracellular to periplasm)
   Xanthine [extracellular space] <=> Xanthine [periplasm]

75. D-xylose transport via diffusion (extracellular to periplasm)
   D-Xylose [extracellular space] <=> D-Xylose [periplasm]

Genes: k141_268_17, k141_13_38, k141_212_35

Subsystem: Transport, Outer Membrane Porin